Fatty acid degradation in Paenibacillus polymyxa (strain E681)
Subsystem of Path2Models BMID000000141863, a genome-scale metabolic model of Paenibacillus polymyxa (strain E681). It holds 6 reactions and 9 genes.
The model assigns no subsystems; reactions are grouped by the KEGG pathway of their KEGG reaction, so a group may be only a fragment of its pathway. Arrows are two-way because the pipeline did not curate directions.

- CoA + 3-oxohexanoyl-CoA ⇌ acetyl-CoA(4-) + butanoyl-CoA in the intracellular. butanoyl-CoA:acetyl-CoA C-butanoyltransferase (EC 2.3.1.155, 2.3.1.16, 2.3.1.9), encoded by PPE_01175.
- CoA + acetoacetyl-CoA(4-) ⇌ 2 acetyl-CoA(4-) in the intracellular. Acetyl-CoA:acetyl-CoA C-acetyltransferase (EC 2.3.1.16, 2.3.1.9), encoded by PPE_01175.
- H2O + crotonoyl-CoA(4-) ⇌ (S)-3-hydroxybutanoyl-CoA(4-) in the intracellular. (S)-3-Hydroxybutanoyl-CoA hydro-lyase (EC 4.2.1.-, 4.2.1.116, 4.2.1.17, 4.2.1.55), no gene assigned.
- H(+) + NADH(2-) + acetoacetyl-CoA(4-) ⇌ (S)-3-hydroxybutanoyl-CoA(4-) + NAD(+) in the intracellular. (S)-3-Hydroxybutanoyl-CoA:NAD+ oxidoreductase (EC 1.1.1.157, 1.1.1.211, 1.1.1.35), encoded by PPE_02700.
- H(+) + NADH(2-) + aldehyde ⇌ NAD(+) + a primary alcohol in the intracellular. primary_alcohol:NAD+ oxidoreductase (EC 1.1.1.1, 1.1.1.71), encoded by PPE_00278 or PPE_02400 or PPE_02875 or MetaCyc_GH6J_276_MONOMER or MetaCyc_GH6J_1818_MONOMER or MetaCyc_GH6J_2865_MONOMER.
- H2O + aldehyde + NAD(+) ⇌ 2 H(+) + NADH(2-) + fatty acid anion in the intracellular. Aldehyde:NAD+ oxidoreductase (EC 1.2.1.3, 1.2.1.5), encoded by MetaCyc_GH6J_79_MONOMER.

Genes: PPE_01175, PPE_00278, PPE_02400, PPE_02875, MetaCyc_GH6J_276_MONOMER, MetaCyc_GH6J_1818_MONOMER, MetaCyc_GH6J_2865_MONOMER, PPE_02700, MetaCyc_GH6J_79_MONOMER